Rhizobium leguminosarum bv. viciae 3841 SEED model (ModelSEED/ProjectNotebooks): Trehalose Biosynthesis
Organism: Rhizobium johnstonii 3841
3 reactions and 3 genes.

reaction | equation | compartment | EC | gene rule | PMID
rxn01134: Maltose alpha-D-glucosylmutase | Maltose <-> TRHL | cytosol | 5.4.99.16 | peg.6406 | -
rxn00605: UDPglucose:D-glucose-6-phosphate 1-alpha-D-glucosyltransferase | UDP-glucose + D-glucose-6-phosphate <-> UDP + Trehalose 6-phosphate | cytosol | 2.4.1.15 | peg.535 | -
rxn02004: Trehalose-6-phosphate phosphohydrolase | H2O + Trehalose 6-phosphate -> Phosphate + H+ + TRHL | cytosol | 3.1.3.12 | peg.6963 | -

Genes: peg.6406, peg.535, peg.6963